# Aminobenzoate degradation - Bacillus thuringiensis HD1011
KEGG pathway btw00627
Organism: Bacillus thuringiensis HD1011 (Prokaryotes > Bacteria > Bacilli > Bacillus)
Derived from the reference map by orthology, which does not show that the pathway is active here.
Class: Metabolism > Xenobiotics biodegradation and metabolism

## Reactions
* Parathion => Paraoxon. Parathion + [Reduced NADPH---hemoprotein reductase] + Oxygen <=> Paraoxon + [Oxidized NADPH---hemoprotein reductase] + Sulfur + H2O (R05259, EC 1.14.14.1). Catalysed by cytochrome P450 / NADPH-cytochrome P450 reductase: cyp102A1 (BF38_4372).
* Links Ferulate and Feruloyl-CoA. Ferulate + CoA + ATP <=> Feruloyl-CoA + Products of ATP breakdown (R05744, EC 6.2.1.34). Catalysed by trans-feruloyl-CoA synthase: menE (BF38_3147).
* Benzamide => Benzoate. Benzamide + H2O <=> Benzoate + Ammonia (R05590, EC 3.5.1.4). Catalysed by amidase: BF38_3140, BF38_3283, BF38_3778.
* 3-Hydroxy-5-oxohexanoate => 3-Hydroxy-5-oxohexanoyl-CoA. 3-Hydroxy-5-oxohexanoate + Acetyl-CoA <=> 3-Hydroxy-5-oxohexanoyl-CoA + Acetate (R07832, EC 2.8.3.8). Catalysed by acetate CoA/acetoacetate CoA-transferase alpha subunit: atoD (BF38_3496); acetate CoA/acetoacetate CoA-transferase beta subunit: BF38_3497.
